Galactose metabolism in Haemophilus influenzae R2846
Subsystem of 262727.7 (emmamglass/PATHGENN), a genome-scale metabolic model of Haemophilus influenzae R2846. It holds 7 reactions and 5 genes.
The model file names no subsystems; reactions are grouped by the subsystem or pathway that their identifiers have in BiGG, VMH, KEGG or MetaCyc, so a group may be only a fragment of its pathway.
The model names genes by KEGG entries, such as hie:R2846_0226. These are probably homologs, not this organism's own genes.

1. 4-epimerase, EC 5.1.3.2
   UDP-glucose <-> UDP-galactose  (cytosol)
   Genes: hie:R2846_0226 or chy:CHY_0545

2. UDPglucose:alpha-D-galactose-1-phosphate uridylyltransferase, EC 2.7.7.12
   D-Galactose 1-phosphate + UDP-glucose <-> UDP-galactose + Glucose-1-phosphate  (cytosol)
   Genes: hie:R2846_1507

3. CTP:D-Tagatose 6-phosphate 1-phosphotransferase, EC 2.7.1.11
   D-Tagatose 6-phosphate + CTP <-> D-Tagatose 1,6-biphosphate + H+ + CDP  (cytosol)
   Genes: hie:R2846_1329

4. ITP:D-Tagatose 6-phosphate 1-phosphotransferase, EC 2.7.1.11
   ITP + D-Tagatose 6-phosphate <-> IDP + H+ + D-Tagatose 1,6-biphosphate  (cytosol)
   Genes: hie:R2846_1329

5. UTP:D-Tagatose 6-phosphate 1-phosphotransferase, EC 2.7.1.11
   UTP + D-Tagatose 6-phosphate <-> UDP + H+ + D-Tagatose 1,6-biphosphate  (cytosol)
   Genes: hie:R2846_1329

6. ATP:D-tagatose-6-phosphate 1-phosphotransferase, EC 2.7.1.11, 2.7.1.144, 2.7.1.56
   ATP + D-Tagatose 6-phosphate <-> ADP + H+ + D-Tagatose 1,6-biphosphate  (cytosol)
   Genes: hie:R2846_1329

7. ATP:D-galactose 1-phosphotransferase, EC 2.7.1.6
   Galactose + ATP <-> ADP + H+ + D-Galactose 1-phosphate  (cytosol)
   Genes: hie:R2846_1508

Genes: hie:R2846_1507, hie:R2846_0226, chy:CHY_0545, hie:R2846_1329, hie:R2846_1508